Cardiolipin Biosynthesis CL(10:0/13:0/i-21:0/25:0) (SMP0177410, PW179102)

Organism: Homo sapiens
Category: Metabolite Pathway / Metabolic

Summary
Cardiolipin (CL) is an important component of the inner mitochondrial membrane where it constitutes about 20% of the total lipid composition. It is essential for the optimal function of numerous enzymes that are involved in mitochondrial energy metabolism (Wikipedia). Cardiolipin biosynthesis occurs mainly in the mitochondria, but there also exists an alternative synthesis route for CDP-diacylglycerol that takes place in the endoplasmic reticulum. This second route may supplement this pathway. All membrane-localized enzymes are coloured dark green in the image. First, dihydroxyacetone phosphate (or glycerone phosphate) from glycolysis is used by the cytosolic enzyme glycerol-3-phosphate dehydrogenase [NAD(+)] to synthesize sn-glycerol 3-phosphate. Second, the mitochondrial outer membrane enzyme glycerol-3-phosphate acyltransferase esterifies an acyl-group to the sn-1 position of sn-glycerol 3-phosphate to form 1-acyl-sn-glycerol 3-phosphate (lysophosphatidic acid or LPA). Third, the enzyme 1-acyl-sn-glycerol-3-phosphate acyltransferase converts LPA into phosphatidic acid (PA or 1,2-diacyl-sn-glycerol 3-phosphate) by esterifying an acyl-group to the sn-2 position of the glycerol backbone. PA is then transferred to the inner mitochondrial membrane to continue cardiolipin synthesis. Fourth, magnesium-dependent phosphatidate cytidylyltransferase catalyzes the conversion of PA into CDP-diacylglycerol. Fifth, CDP-diacylglycerol--glycerol-3-phosphate 3-phosphatidyltransferase synthesizes phosphatidylglycerophosphate (PGP). Sixth, phosphatidylglycerophosphatase and protein-tyrosine phosphatase dephosphorylates PGP to form phosphatidylglycerol (PG). Last, cardiolipin synthase catalyzes the synthesis of cardiolipin by transferring a phosphatidyl group from a second CDP-diacylglycerol to PG. It requires a divalent metal cation cofactor.

References
PMID 16678169, PMID 21173190, PMID 22409430, PMID 18238778, PMID 16460752, PMID 24549054, PMID 7772607, PMID 14702039, PMID 17974005